Reactions with no subsystem in Roseburia sp. CAG:471 (metagenomic species pangenome msp_0733) (part 2 of 2)
Subsystem of Gut microbiome atlas model msp_0733, a genome-scale metabolic model of Roseburia sp. CAG:471 (metagenomic species pangenome msp_0733). It holds 413 reactions.

212. murein D,D-carboxypeptidase (murein5p5p) (periplasm) (rxn08892), EC 3.4.16.4
   H2O + two linked disacharide pentapeptide murein units (uncrosslinked, middle of chain) ⇌ D-Alanine + two linked disacharide pentapeptide and tetrapeptide murein units (uncrosslinked, middle of chain)  (cytosol)

213. murein D,D-carboxypeptidase (murein5p4p) (periplasm) (rxn08893), EC 3.4.16.4
   H2O + two linked disacharide pentapeptide and tetrapeptide murein units (uncrosslinked, middle of chain) ⇌ D-Alanine + two linked disacharide tetrapeptide murein units (uncrosslinked, middle of chain)  (cytosol)

214. murein D,D-carboxypeptidase (murein5p3p) (periplasm) (rxn08894), EC 3.4.16.4
   H2O + two linked disacharide pentapeptide and tripeptide murein units (uncrosslinked, middle of chain) ⇌ D-Alanine + two linked disacharide tetrapeptide and tripeptide murein units (uncrosslinked, middle of chain)  (cytosol)

215. murein L,D-carboxypeptidase (murein4p3p) (periplasm) (rxn08929), EC 3.4.17.13
   H2O + two linked disacharide tetrapeptide and tripeptide murein units (uncrosslinked, middle of chain) ⇌ D-Alanine + two linked disacharide tripeptide murein units (uncrosslinked, middle of chain)  (cytosol)

216. murein D,D-endopeptidase (murein5px4p) (periplasm) (rxn08897)
   H2O + two disacharide linked murein units, pentapeptide crosslinked tetrapeptide (A2pm->D-ala) (middle of chain) ⇌ two linked disacharide pentapeptide and tetrapeptide murein units (uncrosslinked, middle of chain)  (cytosol)

217. 5'-ribonucleotide phosphohydrolase (rxn05050), EC 3.1.3.5
   H2O + 5'-Ribonucleotide → Phosphate + H+ + Ribonucleoside  (cytosol)

218. cysteine synthase (Thiosulfate) (rxn05733), EC 4.2.99.8, 2.5.1.47, 2.5.1.49
   H2S2O3 + O-Acetyl-L-serine + trdrd → Acetate + Sulfite + L-Cysteine + trdox  (cytosol)

219. Chloride:hydrogen-peroxide oxidoreductase (rxn05762), EC 1.11.1.10
   H2O2 + 2 Cl- + 2 RH ⇌ 2 H2O + 2 RCl  (cytosol)

220. Dinucleotide nucleotidohydrolase (rxn05763), EC 3.6.1.9
   H2O + Dinucleotide → 2 Mononucleotide  (cytosol)

221. Acyl phosphate phosphohydrolase (rxn05854), EC 3.6.1.7
   H2O + Acyl phosphate → Phosphate + Carboxylic acid + 2 H+  (cytosol)

222. 3-Acylpyruvate acylhydrolase (rxn05856), EC 3.7.1.5
   H2O + 3-Acylpyruvate → Pyruvate + Carboxylic acid + H+  (cytosol)

223. Secondary_alcohol:NAD+ oxidoreductase (rxn05872), EC 1.1.1.1
   NADH + H+ + Ketone → NAD + Secondary alcohol  (cytosol)

224. Orthophosphoric-monoester phosphohydrolase (alkaline optimum) (rxn05874), EC 3.1.3.1, 3.1.3.2
   H2O + Phosphate monoester → Phosphate + Alcohol + H+  (cytosol)

225. Carboxylic-ester hydrolase (rxn05878), EC 3.1.1.1
   H2O + Carboxylic ester → Carboxylic acid + Alcohol + H+  (cytosol)

226. Dethiobiotin:sulfur sulfurtransferase (rxn05927), EC 2.8.1.6
   2 S-Adenosyl-L-methionine + S + Dethiobiotin → 2 L-Methionine + BIOT + 2 5'-Deoxyadenosine  (cytosol)

227. Formate acetyltransferase-glycine (rxn06768), EC 1.97.1.4
   S-Adenosyl-L-methionine + Dihydroflavodoxin + [Formate C-acetyltransferase]-glycine ⇌ L-Methionine + 5'-Deoxyadenosine + Flavodoxin semiquinone + [Formate C-acetyltransferase]-glycin-2-yl radical  (cytosol)

228. L-Histidinal:NAD+ oxidoreductase (rxn05934), EC 1.1.1.23
   2 NADH + H+ + L-Histidine → H2O + 2 NAD + L-Histidinal  (cytosol)

229. 2-Lysophosphatidylcholine acylhydrolase (rxn05962), EC 3.1.1.5
   2 H2O + Lecithin → 2 Carboxylic acid + 2 H+ + Glycerophosphocholine  (cytosol)

230. (S)-2-Hydroxy-acid:oxygen 2-oxidoreductase (rxn05979), EC 1.1.3.15
   O2 + (S)-2-Hydroxyacid → H2O2 + 2-Oxo acid  (cytosol)

231. rxn05778, EC 1.4.1.1, 1.4.1.2, 1.4.1.3, 1.4.1.4, 1.4.1.5, 1.4.1.7, 1.4.1.8, 1.4.1.9, 1.4.1.10, 1.4.1.12, 1.4.1.15, 1.4.1.19, 1.4.1.20
   NADH + NH3 + 2-Oxo acid → H2O + NAD + alpha-Amino acid  (cytosol)

232. rxn05779, EC 1.4.1.1, 1.4.1.2, 1.4.1.3, 1.4.1.4, 1.4.1.5, 1.4.1.7, 1.4.1.8, 1.4.1.9, 1.4.1.10, 1.4.1.12, 1.4.1.15, 1.4.1.19, 1.4.1.20
   NADPH + NH3 + 2-Oxo acid → H2O + NADP + alpha-Amino acid  (cytosol)

233. triacylglycerol acylhydrolase (rxn05990), EC 3.1.1.3, 3.1.1.34, 3.1.1.79
   H2O + Triglyceride → Carboxylic acid + H+ + 1,2-Diacyl-sn-glycerol  (cytosol)

234. 1,2-Diacyl-sn-glycerol acylhydrolase (rxn06218), EC 3.1.1.3
   H2O + 1,2-Diacyl-sn-glycerol → Carboxylic acid + H+ + 2-Glyceride  (cytosol)

235. acyl-[acyl-carrier-protein]:NAD+ oxidoreductase (rxn05994), EC 1.3.1.9
   NADH + H+ + trans-2,3-Dehydroacyl-[acyl-carrier protein] → NAD + Acyl-[acyl-carrier protein]  (cytosol)

236. NADH:ubiquinone oxidoreductase (rxn06108), EC 1.6.5.3
   NADH + H+ + Q → NAD + QH2  (cytosol)

237. 1-Haloalkane halidohydrolase (rxn06155), EC 3.8.1.5
   H2O + 1-Haloalkane ⇌ H+ + 1-Alcohol + Halide  (cytosol)

238. (S)-2-haloacid halidohydrolase (rxn06500), EC 3.8.1.2, 3.8.1.10
   H2O + (S)-2-Haloacid ⇌ 2 H+ + Halide + (R)-2-Hydroxyacid  (cytosol)

239. rxn06285, EC 2.1.1.72
   S-Adenosyl-L-methionine + DNA adenine → S-Adenosyl-homocysteine + H+ + DNA 6-methylaminopurine  (cytosol)

240. tRNA-uridine uracilmutase (rxn06298), EC 5.4.99.12
   tRNA uridine → tRNA pseudouridine  (cytosol)

241. alpha-L-fucoside fucohydrolase (rxn06328), EC 3.2.1.51
   H2O + alpha-L-Fucoside → Alcohol + L-Fucose  (cytosol)

242. ADP-D-ribosyl-[dinitrogen reductase] ADPribosylhydrolase (rxn06381), EC 3.2.2.24
   H2O + ADP-D-ribosyl-[dinitrogen reductase] ⇌ ADP-D-ribose + [Dinitrogen reductase]  (cytosol)

243. rxn06394, EC 3.2.1.18
   H2O + GM3 → Neu5Ac + LacCer  (cytosol)

244. 5,10-Methylenetetrahydrofolate:tRNA-UpsiC (rxn06459), EC 2.1.1.74
   5-10-Methylenetetrahydrofolate + FADH2 + tRNA UpsiC → FAD + Tetrahydrofolate + tRNA TpsiC  (cytosol)

245. tRNA-guanine:queuine tRNA-ribosyltransferase (rxn06485), EC 2.4.2.29
   Base Q + tRNA guanine → H+ + Guanine + tRNA queuine  (cytosol)

246. Hydrogen:ferricytochrome-c3 oxidoreductase (rxn06557), EC 1.12.2.1
   2 H2 + Ferricytochrome c3 → 4 H+ + Ferrocytochrome c3  (cytosol)

247. UDPglucose:poly(glycerol-phosphate) alpha-D-glucosyltransferase (rxn06565), EC 2.4.1.52
   UDP-glucose + (Glycerophosphate)n ⇌ UDP + alpha-D-Glucosylpoly(glycerol phosphate)  (cytosol)

248. GDP-L-fucose:beta-D-galactosyl-R 2-fucosyltransferase (rxn06581), EC 2.4.1.69
   GDP-L-fucose + beta-D-Galactosyl-R ⇌ GDP + alpha-L-Fucosyl-1,2-beta-D-galactosyl-R  (cytosol)

249. S-(2-Hydroxyacyl)glutathione hydrolase (rxn06584), EC 3.1.2.6
   H2O + S-(2-Hydroxyacyl)glutathione → GSH + 2-Hydroxy carboxylate  (cytosol)

250. 2'-Deoxyribonucleoside diphosphate:oxidized-thioredoxin (rxn06641), EC 1.17.4.1
   trdrd + Ribonucleoside diphosphate → H2O + 2'-Deoxyribonucleoside diphosphate + trdox  (cytosol)

251. 2'-Deoxyribonucleoside triphosphate:oxydized-thioredoxin (rxn06648), EC 1.17.4.2
   Ribonucleoside triphosphate + trdrd → H2O + 2'-Deoxyribonucleoside triphosphate + trdox  (cytosol)

252. Digalactosyl-diacylglycerol galactohydrolase (rxn06701), EC 3.2.1.22
   H2O + DGDG → Galactose + MGDG  (cytosol)

253. rxn06760, EC 3.2.1.18
   H2O + GD1a → Neu5Ac + GM1  (cytosol)

254. D-Galactosyl-N-acetyl-D-galactosaminyl-(N-acetylneuraminyl)-D- (rxn06751), EC 3.2.1.23
   H2O + GM1 → Galactose + GM2  (cytosol)

255. rxn06752, EC 3.2.1.18
   H2O + GM2 → Neu5Ac + GA2  (cytosol)

256. Cyanoglycoside glucohydrolase (rxn06823), EC 3.2.1.21
   H2O + Cyanoglycoside → D-Glucose + Cyanohydrin  (cytosol)

257. rxn06889, EC 1.1.1.1
   cis-3-Chloro-2-propene-1-ol → 2 H+ + cis-3-Chloroallyl aldehyde  (cytosol)

258. Formyl-L-methionyl peptide amidohydrolase (rxn06947), EC 3.5.1.88
   H2O + Formyl-L-methionyl peptide ⇌ Formate + H+ + Methionyl peptide  (cytosol)

259. rubredoxin:superoxide oxidoreductase (rxn06958), EC 1.15.1.2
   2 H+ + O2- + Reduced rubredoxin ⇌ H2O2 + Oxidized rubredoxin  (cytosol)

260. rxn07056, EC 3.5.1.1, 3.5.1.2, 3.5.1.3, 3.5.1.4, 3.5.1.5, 3.5.1.6, 3.5.1.12, 3.5.1.19, 3.5.1.20, 3.5.1.29, 3.5.1.30, 3.5.1.35, 3.5.1.38, 3.5.1.42, 3.5.1.43, 3.5.1.44
   H2O + Amide → NH3 + Carboxylic acid  (cytosol)

261. rxn07059, EC 3.5.3.5, 3.5.3.6, 3.5.3.9, 3.5.3.12, 3.5.3.13
   NH3 + Amide → H2O + H+ + Amidines  (cytosol)

262. NADH:quinone oxidoreductase (rxn07251), EC 1.6.5.2
   NADH + H+ + Chinone → NAD + Quinol  (cytosol)

263. rxn07846, EC 4.6.1.-
   2 GTP ⇌ 2 PPi + cdiGMP  (cytosol)

264. cyclic bis(3->5')diguanylate 3-guanylylhydrolase (rxn14146), EC 3.1.4.52
   H2O + cdiGMP ⇌ 5'-Phosphoguanylyl(3'->5')guanosine  (cytosol)

265. 3-oxoacyl-[acyl-carrier-protein] reductase (n-C12:1) (rxn07987), EC 1.1.1.100
   NADPH + H+ + 3-oxo-cis-dodec-5-enoyl-[acyl-carrier protein] → NADP + (R)-3-hydroxy-cis-dodec-5-enoyl-[acyl-carrier protein]  (cytosol)

266. 3-oxoacyl-[acyl-carrier-protein] reductase (n-C14:1) (rxn07989), EC 1.1.1.100
   NADPH + H+ + 3-oxo-cis-myristol-7-eoyl-[acyl-carrier protein] → NADP + (R)-3-hydroxy-cis-myristol-7-eoyl-[acyl-carrier protein]  (cytosol)

267. 3-oxoacyl-[acyl-carrier-protein] reductase (n-C16:1) (rxn07991), EC 1.1.1.100
   NADPH + H+ + 3-oxo-cis-palm-9-eoyl-[acyl-carrier protein] → NADP + (R)-3-hydroxy-cis-palm-9-eoyl-[acyl-carrier protein]  (cytosol)

268. 3-oxoacyl-[acyl-carrier-protein] reductase (n-C18:0) (rxn07992), EC 1.1.1.100
   NADPH + H+ + 3-Oxooctadecanoyl-[acyl-carrier protein] → NADP + R-3-Hydroxyoctadecanoyl-acyl-carrierprotein-  (cytosol)

269. 3-oxoacyl-[acyl-carrier-protein] reductase (n-C18:1) (rxn07993), EC 1.1.1.100
   NADPH + H+ + 3-oxo-cis-vacc-11-enoyl-[acyl-carrier protein] → NADP + (R)-3-hydroxy-cis-vacc-11-enoyl-[acyl-carrier protein]  (cytosol)

270. 3-oxoacyl-[acyl-carrier-protein] reductase (n-C4:0) (rxn07994), EC 1.1.1.100
   NADPH + H+ + Acetoacetyl-ACP → NADP + (R)-3-Hydroxyacyl-[acyl-carrier protein]  (cytosol)

271. Arbutin 6-phosphate glucohydrolase (rxn08025), EC 3.2.1.86
   H2O + Arbutin-6P → D-glucose-6-phosphate + Quinol  (cytosol)

272. Biotin synthase (rxn08180), EC 2.8.1.6
   S-Adenosyl-L-methionine + S + Dethiobiotin → L-Methionine + H+ + BIOT + 5'-Deoxyadenosine  (cytosol)

273. diacylglycerol kinase (n-C12:0) (rxn08294), EC 2.7.1.107
   ATP + 1,2-Diacyl-sn-glycerol didodecanoyl → ADP + 1,2-didodecanoyl-sn-glycerol 3-phosphate  (cytosol)

274. diacylglycerol kinase (n-C14:0) (rxn08295), EC 2.7.1.107
   ATP + 1,2-Diacyl-sn-glycerol ditetradecanoyl → ADP + 1,2-ditetradecanoyl-sn-glycerol 3-phosphate  (cytosol)

275. diacylglycerol kinase (n-C14:1) (rxn08296), EC 2.7.1.107
   ATP + 1,2-Diacyl-sn-glycerol ditetradec-7-enoyl → ADP + 1,2-ditetradec-7-enoyl-sn-glycerol 3-phosphate  (cytosol)

276. diacylglycerol kinase (n-C16:0) (rxn08297), EC 2.7.1.107
   ATP + 1,2-Diacyl-sn-glycerol dihexadecanoyl → ADP + 1,2-dihexadecanoyl-sn-glycerol 3-phosphate  (cytosol)

277. diacylglycerol kinase (n-C16:1) (rxn08298), EC 2.7.1.107
   ATP + 1,2-Diacyl-sn-glycerol dihexadec-9-enoyl → ADP + 1,2-dihexadec-9-enoyl-sn-glycerol 3-phosphate  (cytosol)

278. diacylglycerol kinase (n-C18:0) (rxn08299), EC 2.7.1.107
   ATP + 1,2-Diacyl-sn-glycerol dioctadecanoyl → ADP + 1,2-dioctadecanoyl-sn-glycerol 3-phosphate  (cytosol)

279. diacylglycerol kinase (n-C18:1) (rxn08300), EC 2.7.1.107
   ATP + 1,2-Diacyl-sn-glycerol dioctadec-11-enoyl → ADP + 1,2-dioctadec-11-enoyl-sn-glycerol 3-phosphate  (cytosol)

280. enoyl-[acyl-carrier-protein] reductase (NADH) (n-C12:1) (rxn08386), EC 1.3.1.9
   NADH + H+ + trans-3-cis-5-dodecenoyl-[acyl-carrier protein] → NAD + cis-dodec-5-enoyl-[acyl-carrier protein]  (cytosol)

281. enoyl-[acyl-carrier-protein] reductase (NADH) (n-C14:1) (rxn08390), EC 1.3.1.9
   NADH + H+ + trans-3-cis-7-myristoleoyl-[acyl-carrier protein] → NAD + Tetradecenoyl-ACP  (cytosol)

282. fatty-acyl-ACP hydrolase (rxn08435), EC 3.1.2.14
   H2O + Tetradecenoyl-ACP → H+ + ACP + tetradecenoate  (cytosol)

283. enoyl-[acyl-carrier-protein] reductase (NADH) (n-C16:1) (rxn08394), EC 1.3.1.9
   NADH + H+ + trans-3-cis-9-palmitoleoyl-[acyl-carrier protein] → NAD + Hexadecenoyl-ACP  (cytosol)

284. fatty-acyl-ACP hydrolase (rxn08437), EC 3.1.2.14
   H2O + Hexadecenoyl-ACP → H+ + ACP + hexadecenoate  (cytosol)

285. enoyl-[acyl-carrier-protein] reductase (NADH) (n-C18:0) (rxn08396), EC 1.3.1.9
   NADH + H+ + trans-octadec-2-enoyl-[acyl-carrier protein] → NAD + Octadecanoyl-ACP  (cytosol)

286. enoyl-[acyl-carrier-protein] reductase (NADH) (n-C18:1) (rxn08398), EC 1.3.1.9
   NADH + H+ + trans-3-cis-11-vacceoyl-[acyl-carrier protein] → NAD + Octadecenoyl-ACP  (cytosol)

287. fatty-acyl-ACP hydrolase (rxn09455), EC 3.1.2.14
   H2O + Octadecenoyl-ACP → H+ + ACP + octadecenoate  (cytosol)

288. Glycerophosphodiester phosphodiesterase (Glycerophosphoserine) (rxn08668), EC 3.1.4.46
   H2O + Glycerophosphoserine → L-Serine + Glycerol-3-phosphate  (cytosol)

289. Lysophospholipase L1 (2-acylglycerophosphoethanolamine, n-C12:0) (periplasm) (rxn08803), EC 3.1.1.5
   H2O + 1-Acyl-sn-glycero-3-phosphoethanolamine dodecanoyl → H+ + Glycerophosphoethanolamine + ddca  (cytosol)

290. Lysophospholipase L1 (2-acylglycerophosphoethanolamine, n-C14:0) (periplasm) (rxn08804), EC 3.1.1.5
   H2O + 1-Acyl-sn-glycero-3-phosphoethanolamine tetradecanoyl → H+ + Glycerophosphoethanolamine + Myristic acid  (cytosol)

291. Lysophospholipase L1 (2-acylglycerophosphoethanolamine, n-C14:1) (periplasm) (rxn08805), EC 3.1.1.5
   H2O + 1-Acyl-sn-glycero-3-phosphoethanolamine tetradec-7-enoyl → H+ + Glycerophosphoethanolamine + tetradecenoate  (cytosol)

292. Lysophospholipase L1 (2-acylglycerophosphoethanolamine, n-C16:0) (periplasm) (rxn08806), EC 3.1.1.5
   H2O + 1-Acyl-sn-glycero-3-phosphoethanolamine hexadecanoyl → H+ + Palmitate + Glycerophosphoethanolamine  (cytosol)

293. Lysophospholipase L1 (2-acylglycerophosphoethanolamine, n-C16:1) (periplasm) (rxn08807), EC 3.1.1.5
   H2O + 1-Acyl-sn-glycero-3-phosphoethanolamine hexadec-9-enoyl → H+ + Glycerophosphoethanolamine + hexadecenoate  (cytosol)

294. Lysophospholipase L1 (2-acylglycerophosphoethanolamine, n-C18:0) (periplasm) (rxn08808), EC 3.1.1.5
   H2O + H+ + L-2-Lysophosphatidylethanolamine → Glycerophosphoethanolamine + ocdca  (cytosol)

295. Lysophospholipase L1 (2-acylglycerophosphoethanolamine, n-C18:1) (periplasm) (rxn08809), EC 3.1.1.5
   H2O + L-2-Lysophosphatidylethanolamine → H+ + Glycerophosphoethanolamine + octadecenoate  (cytosol)

296. Lysophospholipase L1 (2-acylglycerophosphoglycerol, n-C12:0) (periplasm) (rxn08810), EC 3.1.1.5
   H2O + 1-Acyl-sn-glycero-3-phosphoglycerol dodecanoyl → H+ + ddca + Glycerophosphoglycerol  (cytosol)

297. Glycerophosphodiester phosphodiesterase (Glycerophosphoglycerol) (rxn08669), EC 3.1.4.46
   H2O + Glycerophosphoglycerol → Glycerol-3-phosphate + Glycerol  (cytosol)

298. Lysophospholipase L1 (2-acylglycerophosphoglycerol, n-C14:0) (periplasm) (rxn08811), EC 3.1.1.5
   H2O + 1-Acyl-sn-glycero-3-phosphoglycerol tetradecanoyl → H+ + Glycerophosphoglycerol + Myristic acid  (cytosol)

299. Lysophospholipase L1 (2-acylglycerophosphoglycerol, n-C14:1) (periplasm) (rxn08812), EC 3.1.1.5
   H2O + 1-Acyl-sn-glycero-3-phosphoglycerol tetradec-7-enoyl → H+ + Glycerophosphoglycerol + tetradecenoate  (cytosol)

300. Lysophospholipase L1 (2-acylglycerophosphoglycerol, n-C16:0) (periplasm) (rxn08813), EC 3.1.1.5
   H2O + 1-Acyl-sn-glycero-3-phosphoglycerol hexadecanoyl → H+ + Palmitate + Glycerophosphoglycerol  (cytosol)

301. Lysophospholipase L1 (2-acylglycerophosphoglycerol, n-C16:1) (periplasm) (rxn08814), EC 3.1.1.5
   H2O + 1-Acyl-sn-glycero-3-phosphoglycerol hexadec-9-enoyl → H+ + Glycerophosphoglycerol + hexadecenoate  (cytosol)

302. Lysophospholipase L1 (2-acylglycerophosphoglycerol, n-C18:0) (periplasm) (rxn08815), EC 3.1.1.5
   H2O + 1-Acyl-sn-glycero-3-phosphoglycerol octadecanoyl → H+ + ocdca + Glycerophosphoglycerol  (cytosol)

303. Lysophospholipase L1 (2-acylglycerophosphoglycerol, n-C18:1) (periplasm) (rxn08816), EC 3.1.1.5
   H2O + 1-Acyl-sn-glycero-3-phosphoglycerol octadec-11-enoyl → H+ + Glycerophosphoglycerol + octadecenoate  (cytosol)

304. Lysophospholipase L2 (2-acylglycerophosphotidate, n-C12:0) (rxn08817), EC 3.1.1.5
   H2O + 2-dodecanoyl-sn-glycerol 3-phosphate → H+ + Glycerol-3-phosphate + ddca  (cytosol)

305. Lysophospholipase L2 (2-acylglycerophosphotidate, n-C14:0) (rxn08818), EC 3.1.1.5
   H2O + 2-tetradecanoyl-sn-glycerol 3-phosphate → H+ + Glycerol-3-phosphate + Myristic acid  (cytosol)

306. Lysophospholipase L2 (2-acylglycerophosphotidate, n-C14:1) (rxn08819), EC 3.1.1.5
   H2O + 2-tetradec-7-enoyl-sn-glycerol 3-phosphate → H+ + Glycerol-3-phosphate + tetradecenoate  (cytosol)

307. Lysophospholipase L2 (2-acylglycerophosphotidate, n-C16:0) (rxn08820), EC 3.1.1.5
   H2O + 2-hexadecanoyl-sn-glycerol 3-phosphate → H+ + Glycerol-3-phosphate + Palmitate  (cytosol)

308. Lysophospholipase L2 (2-acylglycerophosphotidate, n-C16:1) (rxn08821), EC 3.1.1.5
   H2O + 2-hexadec-9-enoyl-sn-glycerol 3-phosphate → H+ + Glycerol-3-phosphate + hexadecenoate  (cytosol)

309. Lysophospholipase L2 (2-acylglycerophosphotidate, n-C18:0) (rxn08822), EC 3.1.1.5
   H2O + 2-octadecanoyl-sn-glycerol 3-phosphate → H+ + Glycerol-3-phosphate + ocdca  (cytosol)

310. Lysophospholipase L2 (2-acylglycerophosphotidate, n-C18:1) (rxn08823), EC 3.1.1.5
   H2O + 2-octadec-11-enoyl-sn-glycerol 3-phosphate → H+ + Glycerol-3-phosphate + octadecenoate  (cytosol)

311. Lysophospholipase L2 (2-acylglycerophosphoethanolamine, n-C12:0) (rxn08838), EC 3.1.1.5
   H2O + 2-Acyl-sn-glycero-3-phosphoethanolamine dodecanoyl → H+ + Glycerophosphoethanolamine + ddca  (cytosol)

312. Lysophospholipase L2 (2-acylglycerophosphoethanolamine, n-C14:0) (rxn08839), EC 3.1.1.5
   H2O + 2-Acyl-sn-glycero-3-phosphoethanolamine tetradecanoyl → H+ + Glycerophosphoethanolamine + Myristic acid  (cytosol)

313. Lysophospholipase L2 (2-acylglycerophosphoethanolamine, n-C14:1) (rxn08840), EC 3.1.1.5
   H2O + 2-Acyl-sn-glycero-3-phosphoethanolamine tetradec-7-enoyl → H+ + Glycerophosphoethanolamine + tetradecenoate  (cytosol)

314. Lysophospholipase L2 (2-acylglycerophosphoethanolamine, n-C16:0) (rxn08841), EC 3.1.1.5
   H2O + 2-Acyl-sn-glycero-3-phosphoethanolamine (n-C16:0) → H+ + Palmitate + Glycerophosphoethanolamine  (cytosol)

315. Lysophospholipase L2 (2-acylglycerophosphoethanolamine, n-C16:1) (rxn08842), EC 3.1.1.5
   H2O + 2-Acyl-sn-glycero-3-phosphoethanolamine hexadec-9-enoyl → H+ + Glycerophosphoethanolamine + hexadecenoate  (cytosol)

316. Lysophospholipase L2 (2-acylglycerophosphoethanolamine, n-C18:0) (rxn08843), EC 3.1.1.5
   H2O + 2-Acyl-sn-glycero-3-phosphoethanolamine (n-C18:0) → H+ + Glycerophosphoethanolamine + ocdca  (cytosol)

317. Lysophospholipase L2 (2-acylglycerophosphoethanolamine, n-C18:1) (rxn08844), EC 3.1.1.5
   H2O + 2-Acyl-sn-glycero-3-phosphoethanolamine octadec-11-enoyl → H+ + Glycerophosphoethanolamine + octadecenoate  (cytosol)

318. Lysophospholipase L2 (2-acylglycerophosphoglycerol, n-C12:0) (rxn08845), EC 3.1.1.5
   H2O + 2-Acyl-sn-glycero-3-phosphoglycerol dodecanoyl → H+ + ddca + Glycerophosphoglycerol  (cytosol)

319. Lysophospholipase L2 (2-acylglycerophosphoglycerol, n-C14:0) (rxn08846), EC 3.1.1.5
   H2O + 2-Acyl-sn-glycero-3-phosphoglycerol tetradecanoyl → H+ + Glycerophosphoglycerol + Myristic acid  (cytosol)

320. Lysophospholipase L2 (2-acylglycerophosphoglycerol, n-C14:1) (rxn08847), EC 3.1.1.5
   H2O + 2-Acyl-sn-glycero-3-phosphoglycerol tetradec-7-enoyl → H+ + Glycerophosphoglycerol + tetradecenoate  (cytosol)

321. Lysophospholipase L2 (2-acylglycerophosphoglycerol, n-C16:0) (rxn08848), EC 3.1.1.5
   H2O + 2-Acyl-sn-glycero-3-phosphoglycerol hexadecanoyl → H+ + Palmitate + Glycerophosphoglycerol  (cytosol)

322. Lysophospholipase L2 (2-acylglycerophosphoglycerol, n-C16:1) (rxn08849), EC 3.1.1.5
   H2O + 2-Acyl-sn-glycero-3-phosphoglycerol hexadec-9-enoyl → H+ + Glycerophosphoglycerol + hexadecenoate  (cytosol)

323. Lysophospholipase L2 (2-acylglycerophosphoglycerol, n-C18:0) (rxn08850), EC 3.1.1.5
   H2O + 2-Acyl-sn-glycero-3-phosphoglycerol octadecanoyl → H+ + ocdca + Glycerophosphoglycerol  (cytosol)

324. Lysophospholipase L2 (2-acylglycerophosphoglycerol, n-C18:1) (rxn08851), EC 3.1.1.5
   H2O + 2-Acyl-sn-glycero-3-phosphoglycerol octadec-11-enoyl → H+ + Glycerophosphoglycerol + octadecenoate  (cytosol)

325. murein L,D-carboxypeptidase (murein5px4p) (periplasm) (rxn08926), EC 3.4.17.13
   H2O + two disacharide linked murein units, pentapeptide crosslinked tetrapeptide (A2pm->D-ala) (middle of chain) ⇌ Ala-Ala + two disacharide linked murein units, tripeptide crosslinked tetrapeptide (A2pm->D-ala) (middle of chain)  (cytosol)

326. murein L,D-carboxypeptidase (murein5p5p) (periplasm) (rxn08928), EC 3.4.17.13
   H2O + two linked disacharide pentapeptide murein units (uncrosslinked, middle of chain) ⇌ Ala-Ala + two linked disacharide pentapeptide and tripeptide murein units (uncrosslinked, middle of chain)  (cytosol)

327. 5'-nucleotidase (dIMP) (rxn09010), EC 3.1.3.5
   H2O + dIMP → Phosphate + H+ + Deoxyinosine  (cytosol)

328. Nucleoside triphosphate tripolyhydrolase (rxn09016), EC 3.1.5.1
   H2O + GTP → H+ + Guanosine + Triphosphate  (cytosol)

329. polyphosphate kinase (rxn09176), EC 2.7.4.1
   ATP + Phosphate + H+ ⇌ ADP + PPi  (cytosol)

330. Phosphatidylserine decarboxylase (n-C12:0) (rxn09197), EC 4.1.1.65
   2 H+ + phosphatidylserine didodecanoyl ⇌ CO2 + phosphatidylethanolamine didodecanoyl  (cytosol)

331. Phosphatidylserine decarboxylase (n-C14:0) (rxn09198), EC 4.1.1.65
   2 H+ + phosphatidylserine ditetradecanoyl ⇌ CO2 + phosphatidylethanolamine ditetradecanoyl  (cytosol)

332. Phosphatidylserine decarboxylase (n-C14:1) (rxn09199), EC 4.1.1.65
   2 H+ + phosphatidylserine ditetradec-7-enoyl ⇌ CO2 + phosphatidylethanolamine ditetradec-7-enoyl  (cytosol)

333. Phosphatidylserine decarboxylase (n-C16:0) (rxn09200), EC 4.1.1.65
   2 H+ + phosphatidylserine dihexadecanoyl ⇌ CO2 + phosphatidylethanolamine dihexadecanoyl  (cytosol)

334. Phosphatidylserine decarboxylase (n-C16:1) (rxn09201), EC 4.1.1.65
   2 H+ + phosphatidylserine dihexadec-9-enoyl ⇌ CO2 + phosphatidylethanolamine dihexadec-9enoyl  (cytosol)

335. Phosphatidylserine decarboxylase (n-C18:0) (rxn09202), EC 4.1.1.65
   2 H+ + phosphatidylserine dioctadecanoyl ⇌ CO2 + phosphatidylethanolamine dioctadecanoyl  (cytosol)

336. Phosphatidylserine decarboxylase (n-C18:1) (rxn09203), EC 4.1.1.65
   2 H+ + phosphatidylserine dioctadec-11-enoyl ⇌ CO2 + phosphatidylethanolamine dioctadec-11-enoyl  (cytosol)

337. L-sorbitol dehydrogenase (L-sorbose-producing) (rxn09395), EC 1.1.1.14
   NADH + H+ + L-Sorbose → NAD + D-Gulitol  (cytosol)

338. 1,4-alpha-glucan branching enzyme (rxn09399), EC 2.4.1.18
   Amylose ⇌ Glycogen  (cytosol)

339. cpd00155 phosphorylase (rxn05740), EC 2.4.1.1
   Phosphate + H+ + Glycogen ⇌ Glucose-1-phosphate + glycogen(n-1)  (cytosol)

340. glycogen phosphorylase (rxn10363), EC 2.4.1.1
   Phosphate + H+ + branching glycogen ⇌ Glucose-1-phosphate + glycogen(n-1)branch  (cytosol)

341. glycogen synthase (ADPGlc) (rxn08615), EC 2.4.1.21
   ADPglucose + glycogen(n-1) ⇌ ADP + Glycogen  (cytosol)

342. 1,4-alpha-glucan branching enzyme (glycogen -> bglycogen) (rxn08605), EC 2.4.1.18
   Glycogen ⇌ branching glycogen  (cytosol)

343. glycogen synthase (UDPGlc) (rxn09398), EC 2.4.1.11
   UDP-glucose + glycogen(n-1) ⇌ UDP + Glycogen  (cytosol)

344. glutamate-5-semialdehyde dehydrogenase (rxn09412), EC 1.2.1.41
   NADH + L-Glutamyl 5-phosphate ⇌ NAD + Phosphate + L-Glutamate5-semialdehyde  (cytosol)

345. fatty-acyl-ACP hydrolase (rxn09454), EC 3.1.2.14
   H2O + Octadecynoyl-ACP → H+ + ACP + octadecynoate  (cytosol)

346. biotin synthase (rxn09531), EC 2.8.1.6
   S + Dethiobiotin → 2 H+ + BIOT  (cytosol)

347. 4-amino-5-hydroxymethyl-2-methylpyrimidine synthetase (rxn09633)
   AIR → Phosphate + Glycolaldehyde + Toxopyrimidine  (cytosol)

348. dihydroxy-acid dehydratase (2,3-dihydroxy-3-methylpentanoate) (rxn09889), EC 4.2.1.9
   2,3-Dihydroxy-3-methylvalerate → H2O + (R)-2-Oxo-3-methylpentanoate  (cytosol)

349. alpha-amylase (rxn09952), EC 3.2.1.1
   Starch ⇌ Dextrin  (cytosol)

350. alpha-N-arabinofuranosidase (rxn09988), EC 3.2.1.55
   2 H2O + Arabinan ⇌ 3 L-Arabinose  (cytosol)

351. Salicin 6-phosphate glucohydrolase (rxn09992), EC 3.2.1.86
   H2O + Salicin-6P → D-glucose-6-phosphate + Saligenin  (cytosol)

352. xylan 1,4-beta-xylosidase (rxn09995), EC 3.2.1.37
   H2O + 1,4-beta-D-Xylan ⇌ Xylose  (cytosol)

353. dCMP deaminase (CMP) (rxn10054), EC 3.5.4.12
   H2O + CMP + H+ → NH3 + UMP  (cytosol)

354. UDPMurAc(oyl-L-Ala-D-gamma-Glu-L-Lys-D-Ala-D-Ala):undecaprenyl- (rxn03902), EC 2.7.8.13
   Undecaprenylphosphate + UDP-N-acetylmuramoyl-L-alanyl-D-glutamyl-L-lysyl-D-alanyl-D-alanine ⇌ UMP + N-acetylmuramoyl-L-alanyl-D-glutamyl-L-lysyl-D-alanyl-D-alanine-diphosphoundecaprenol  (cytosol)

355. UDP-N-acetylglucosamine-N-acetylmuramyl-(pentapeptide)pyrophosphoryl-undecaprenol N-acetylglucosamine transferase (rxn03405), EC 2.4.1.227
   UDP-N-acetylglucosamine + N-acetylmuramoyl-L-alanyl-D-glutamyl-L-lysyl-D-alanyl-D-alanine-diphosphoundecaprenol ⇌ UDP + Undecaprenyl-diphospho-N-acetylmuramoyl-(N-acetylglucosamine)-L-alanyl-D-glutamyl-L-lysyl-D-alanyl-D-alanine  (cytosol)

356. Undecaprenyl-diphospho-N-acetylmuramoyl-(N-acetylglucosamine)- (rxn03406), EC 6.3.1.2
   ATP + NH3 + Undecaprenyl-diphospho-N-acetylmuramoyl-(N-acetylglucosamine)-L-alanyl-D-glutamyl-L-lysyl-D-alanyl-D-alanine → ADP + Phosphate + H+ + Undecaprenyl-diphospho-N-acetylmuramoyl-(N-acetylglucosamine)-L-alanyl-D-glutaminyl-L-lysyl-D-alanyl-D-alanine  (cytosol)

357. NAD kinase (GTP) (rxn10056), EC 2.7.1.23
   NAD + GTP → NADP + GDP  (cytosol)

358. NAD kinase (dGTP) (rxn10058), EC 2.7.1.23
   NAD + dGTP → NADP + dGDP  (cytosol)

359. NAD kinase (dTTP) (rxn10060), EC 2.7.1.23
   NAD + TTP → NADP + dTDP  (cytosol)

360. cob(I)alamin adenosyltransferase (rxn10091), EC 2.5.1.17
   H2O + ATP + Cbl ⇌ Phosphate + PPi + Calomide  (cytosol)

361. Phosphatidylserine decarboxylase (Ecoli) (rxn10110), EC 4.1.1.65
   H+ + phosphatidylserine (Ecoli) → CO2 + Phosphatidylethanolamine (Ecoli)  (cytosol)

362. CDP-glycerol:poly(glycerophosphate) glycerophosphotransferase (rxn10192), EC 2.7.8.12
   45 CDPglycerol + N-Acetyl-beta-D-mannosaminyl-1,4-N-acetyl-D- glucosaminyldiphosphoundecaprenol → 45 CMP + Prenol-45n teichoic acid  (cytosol)

363. Poly(glycerol-phosphate) alpha-glucosyltransferase (rxn10193), EC 2.4.1.52
   45 UDP-glucose + Prenol-45n teichoic acid → 45 UDP + Prenol-45n teichoic acid-glucose substituted  (cytosol)

364. Teichoic acid (unsubstituted) export (rxn10194), EC 3.6.3.40
   Prenol-45n teichoic acid + Peptidoglycan polymer (n-1 subunits) → Undecaprenylphosphate + glycerol teichoic acid (n=45), linked, unsubstituted  (cytosol)

365. Teichoic acid (D-alanine substituted) export (rxn10196), EC 3.6.3.40
   Prenol-45n teichoic acid-alanine substituted + Peptidoglycan polymer (n-1 subunits) → Undecaprenylphosphate + glycerol teichoic acid (n=45), linked, D-ala substituted  (cytosol)

366. isoheptadecanoyl-phosphatidylserine decarboxylase (rxn10232), EC 4.1.1.65
   CO2 + Diisoheptadecanoylphosphatidylethanolamine → 2 H+ + Diisoheptadecanoylphosphatidylserine  (cytosol)

367. anteisoheptadecanoyl-phosphatidylserine decarboxylase (rxn10233), EC 4.1.1.65
   CO2 + Dianteisoheptadecanoylphosphatidylethanolamine → 2 H+ + Dianteisoheptadecanoylphosphatidylserine  (cytosol)

368. isotetradecanoyl-phosphatidylserine decarboxylase (rxn10234), EC 4.1.1.65
   CO2 + Diisotetradecanoylphosphatidylethanolamine → 2 H+ + Diisotetradecanoylphosphatidylserine  (cytosol)

369. isopentadecanoyl-phosphatidylserine decarboxylase (rxn10235), EC 4.1.1.65
   CO2 + Diisopentadecanoylphosphatidylethanolamine → 2 H+ + Diisopentadecanoylphosphatidylserine  (cytosol)

370. anteisopentadecanoyl-phosphatidylserine decarboxylase (rxn10236), EC 4.1.1.65
   CO2 + Dianteisopentadecanoylphosphatidylethanolamine → 2 H+ + Dianteisopentadecanoylphosphatidylserine  (cytosol)

371. isohexadecanoyl-phosphatidylserine decarboxylase (rxn10237), EC 4.1.1.65
   CO2 + Diisohexadecanoylphosphatidylethanolamine → 2 H+ + Diisohexadecanoylphosphatidylserine  (cytosol)

372. isoheptadecanoyl-Diacylglycerol kinase (rxn10253), EC 2.7.1.107
   ATP + 1,2-Diisoheptadecanoyl-sn-glycerol → ADP + 1,2-diisoheptadecanoyl-sn-glycerol 3-phosphate  (cytosol)

373. anteisoheptadecanoyl-Diacylglycerol kinase (rxn10254), EC 2.7.1.107
   ATP + 1,2-Dianteisoheptadecanoyl-sn-glycerol → ADP + 1,2-dianteisoheptadecanoyl-sn-glycerol 3-phosphate  (cytosol)

374. isotetradecanoyl-Diacylglycerol kinase (rxn10255), EC 2.7.1.107
   ATP + 1,2-Diisotetradecanoyl-sn-glycerol → ADP + 1,2-diisotetradecanoyl-sn-glycerol 3-phosphate  (cytosol)

375. isopentadecanoyl-Diacylglycerol kinase (rxn10256), EC 2.7.1.107
   ATP + 1,2-Diisopentadecanoyl-sn-glycerol → ADP + 1,2-diisopentadecanoyl-sn-glycerol 3-phosphate  (cytosol)

376. anteisopentadecanoyl-Diacylglycerol kinase (rxn10257), EC 2.7.1.107
   ATP + 1,2-Dianteisopentadecanoyl-sn-glycerol → ADP + 1,2-dianteisopentadecanoyl-sn-glycerol 3-phosphate  (cytosol)

377. isohexadecanoyl-Diacylglycerol kinase (rxn10258), EC 2.7.1.107
   ATP + 1,2-Diisohexadecanoyl-sn-glycerol → ADP + 1,2-diisohexadecanoyl-sn-glycerol 3-phosphate  (cytosol)

378. palmitoyl-lipoteichoic acid synthesis (n=24), linked, unsubstituted (rxn10289), EC 2.7.8.12
   24 CDPglycerol + Diglucosyl-1,2 dipalmitoylglycerol → 24 CMP + Palmitoyllipoteichoic acid (n=24), linked, unsubstituted  (cytosol)

379. palmitoyl-lipoteichoic acid synthesis (n=24), linked, glucose substituted (rxn10298), EC 2.4.1.52
   24 UDP-glucose + Palmitoyllipoteichoic acid (n=24), linked, unsubstituted → 24 UDP + Palmitoyllipoteichoic acid (n=24), linked, glucose substituted  (cytosol)

380. myristoyl-lipoteichoic acid synthesis (n=24), linked, unsubstituted (rxn10290), EC 2.7.8.12
   24 CDPglycerol + Diglucosyl-1,2 dimyristoylglycerol → 24 CMP + Myristoyllipoteichoic acid (n=24), linked, unsubstituted  (cytosol)

381. myristoyl-lipoteichoic acid synthesis (n=24), linked, glucose substituted (rxn10299), EC 2.4.1.52
   24 UDP-glucose + Myristoyllipoteichoic acid (n=24), linked, unsubstituted → 24 UDP + Myristoyllipoteichoic acid (n=24), linked, glucose substituted  (cytosol)

382. stearoyl-lipoteichoic acid synthesis (n=24), linked, unsubstituted (rxn10291), EC 2.7.8.12
   24 CDPglycerol + Diglucosyl-1,2 distearoylglycerol → 24 CMP + Stearoyllipoteichoic acid (n=24), linked, unsubstituted  (cytosol)

383. stearoyl-lipoteichoic acid synthesis (n=24), linked, glucose substituted (rxn10300), EC 2.4.1.52
   24 UDP-glucose + Stearoyllipoteichoic acid (n=24), linked, unsubstituted → 24 UDP + Stearoyllipoteichoic acid (n=24), linked, glucose substituted  (cytosol)

384. isoheptadecanoyl-lipoteichoic acid synthesis (n=24), linked, unsubstituted (rxn10292), EC 2.7.8.12
   24 CDPglycerol + Diglucosyl-1,2 diisoheptadecanoylglycerol → 24 CMP + Isoheptadecanoyllipoteichoic acid (n=24), linked, unsubstituted  (cytosol)

385. isoheptadecanoyl-lipoteichoic acid synthesis (n=24), linked, glucose substituted (rxn10301), EC 2.4.1.52
   24 UDP-glucose + Isoheptadecanoyllipoteichoic acid (n=24), linked, unsubstituted → 24 UDP + Isoheptadecanoyllipoteichoic acid (n=24), linked, glucose substituted  (cytosol)

386. anteisoheptadecanoyl-lipoteichoic acid synthesis (n=24), linked, unsubstituted (rxn10293), EC 2.7.8.12
   24 CDPglycerol + Diglucosyl-1,2 dianteisoheptadecanoylglycerol → 24 CMP + Anteisoheptadecanoyllipoteichoic acid (n=24), linked, unsubstituted  (cytosol)

387. anteisoheptadecanoyl-lipoteichoic acid synthesis (n=24), linked, glucose substituted (rxn10302), EC 2.4.1.52
   24 UDP-glucose + Anteisoheptadecanoyllipoteichoic acid (n=24), linked, unsubstituted → 24 UDP + Anteisoheptadecanoyllipoteichoic acid (n=24), linked, glucose substituted  (cytosol)

388. isotetradecanoyl-lipoteichoic acid synthesis (n=24), linked, unsubstituted (rxn10294), EC 2.7.8.12
   24 CDPglycerol + Diglucosyl-1,2 diisotetradecanoylglycerol → 24 CMP + Isotetradecanoyllipoteichoic acid (n=24), linked, unsubstituted  (cytosol)

389. isotetradecanoyl-lipoteichoic acid synthesis (n=24), linked, glucose substituted (rxn10303), EC 2.4.1.52
   24 UDP-glucose + Isotetradecanoyllipoteichoic acid (n=24), linked, unsubstituted → 24 UDP + Isotetradecanoyllipoteichoic acid (n=24), linked, glucose substituted  (cytosol)

390. isopentadecanoyl-lipoteichoic acid synthesis (n=24), linked, unsubstituted (rxn10295), EC 2.7.8.12
   24 CDPglycerol + Diglucosyl-1,2 diisopentadecanoylglycerol → 24 CMP + Isopentadecanoyllipoteichoic acid (n=24), linked, unsubstituted  (cytosol)

391. isopentadecanoyl-lipoteichoic acid synthesis (n=24), linked, glucose substituted (rxn10304), EC 2.4.1.52
   24 UDP-glucose + Isopentadecanoyllipoteichoic acid (n=24), linked, unsubstituted → 24 UDP + Isopentadecanoyllipoteichoic acid (n=24), linked, glucose substituted  (cytosol)

392. anteisopentadecanoyl-lipoteichoic acid synthesis (n=24), linked, unsubstituted (rxn10296), EC 2.7.8.12
   24 CDPglycerol + Diglucosyl-1,2 dianteisopentadecanoylglycerol → 24 CMP + Anteisopentadecanoyllipoteichoic acid (n=24), linked, unsubstituted  (cytosol)

393. anteisopentadecanoyl-lipoteichoic acid synthesis (n=24), linked, glucose substituted (rxn10305), EC 2.4.1.52
   24 UDP-glucose + Anteisopentadecanoyllipoteichoic acid (n=24), linked, unsubstituted → 24 UDP + Anteisopentadecanoyllipoteichoic acid (n=24), linked, glucose substituted  (cytosol)

394. isohexadecanoyl-lipoteichoic acid synthesis (n=24), linked, unsubstituted (rxn10297), EC 2.7.8.12
   24 CDPglycerol + Diglucosyl-1,2 diisohexadecanoylglycerol → 24 CMP + Isohexadecanoyllipoteichoic acid (n=24), linked, unsubstituted  (cytosol)

395. isohexadecanoyl-lipoteichoic acid synthesis (n=24), linked, glucose substituted (rxn10306), EC 2.4.1.52
   24 UDP-glucose + Isohexadecanoyllipoteichoic acid (n=24), linked, unsubstituted → 24 UDP + Isohexadecanoyllipoteichoic acid (n=24), linked, glucose substituted  (cytosol)

396. S-Adenosyl-L-methionine:tRNA (uracil-5-)-methyltransferase (rxn11547), EC 2.1.1.35
   S-Adenosyl-L-methionine + tRNA uridine → S-Adenosyl-homocysteine + H+ + tRNA containing thymine  (cytosol)

397. S-Adenosyl-L-methionine:tRNA (guanine-N1-)-methyltransferase (rxn11548), EC 2.1.1.31
   S-Adenosyl-L-methionine + tRNA guanine → S-Adenosyl-homocysteine + H+ + tRNA containing N1-methylguanine  (cytosol)

398. S-Adenosyl-L-methionine:tRNA (guanine-N7-)-methyltransferase (rxn11550), EC 2.1.1.33
   S-Adenosyl-L-methionine + tRNA guanine → S-Adenosyl-homocysteine + tRNA containing N7-methylguanine  (cytosol)

399. 4-(phosphonooxy)threonine:NAD oxidoreductase (rxn11663), EC 1.1.1.262
   NAD + 4-(Phosphonooxy)-threonine ⇌ NADH + CO2 + 3-Amino-2-oxopropyl phosphate  (cytosol)

400. S-Adenosyl-L-methionine:tRNA (uracil-5-)-methyltransferase (rxn11951), EC 2.1.1.35
   S-Adenosyl-L-methionine + tRNA UpsiC → S-Adenosyl-homocysteine + H+ + tRNA TpsiC  (cytosol)

401. ferrochelatase (rxn12218)
   Fe2+ + Protoporphyrin ⇌ Heme + 2 H+  (cytosol)

402. adenine phosphoribosyltransferase (rxn12778), EC 2.4.2.7
   PPi + AICAR ⇌ PRPP + C04051  (cytosol)

403. 3-Hydroxybutyryl-CoA-hydratase (rxn13420)
   H2O + Crotonyl-CoA ⇌ 3-Hydroxybutyryl-CoA  (cytosol)

404. 3-Hydroxybutyryl-CoA-reductase (rxn13421)
   NAD + 3-Hydroxybutyryl-CoA ⇌ NADH + H+ + Acetoacetyl-CoA  (cytosol)

405. ferredoxin-NADP reductase (rxn13705), EC 1.18.1.2
   NADP + H+ + ferrodoxin (reduced form 4:2) ⇌ NADPH + ferrodoxin (oxidized form 4:2)  (cytosol)

406. proline oxidase (rxn13741), EC 1.5.1.2
   L-Proline + Ubiquinone-8 → H+ + 1-Pyrroline-5-carboxylate + Ubiquinol-8  (cytosol)

407. Spermidine dehydrogenase (rxn13906)
   4-Aminobutanal + 1,3-Propanediamine + FADH2 → H2O + FAD + Spermidine  (cytosol)

408. Peptidoglycan subunit synthesis (rxn13936)
   2 Undecaprenyl-diphospho-N-acetylmuramoyl--N-acetylglucosamine-L-ala-D-glu-meso-2-6-diaminopimeloyl-D-ala-D-ala → 2 H+ + 2 Bactoprenyl diphosphate + two linked disacharide pentapeptide murein units (uncrosslinked, middle of chain)  (cytosol)

409. ATP:N-acetyl-D-hexosamine 1-phosphotransferase (rxn14093), EC 2.7.1.162
   ATP + N-Acetyl-D-hexosamine ⇌ ADP + N-Acetyl-alpha-D-hexosamine 1-phosphate  (cytosol)

410. [enzyme]-S-sulfanylcysteine:tRNA-uridine sulfurtransferase(ATP-hydrolysing) (rxn14132), EC 2.8.1.4
   ATP + tRNA uridine + C15812 ⇌ PPi + AMP + C15811 + tRNA containing s2U  (cytosol)

411. GDP-mannose: D-fructose-6-phosphate 2-alpha-D-mannosyltransferase (rxn14357), EC 2.4.1.246
   GDP + Mannosylfructose 6-phosphate → D-fructose-6-phosphate + GDP-mannose  (cytosol)

412. ATP:[protein]-L-tyrosine O-phosphotransferase (receptor-type) (rxn06181), EC 2.7.10.1, 2.7.10.2, 2.7.12.1, 2.7.12.2
   ATP + Protein tyrosine → ADP + Protein tyrosine phosphate  (cytosol)

413. Protein-tyrosine-phosphate phosphohydrolase (rxn06182), EC 3.1.3.48
   H2O + Protein tyrosine phosphate → Phosphate + H+ + Protein tyrosine  (cytosol)